One subsystem of KBase model GCF_000961095.1, a genome-scale metabolic model of Paenibacillus beijingensis: 5 reactions and 11 genes.
The model file names no subsystems; reactions are grouped by the subsystem or pathway that their identifiers have in BiGG, VMH, KEGG or MetaCyc, so a group may be only a fragment of its pathway.

reaction | equation | compartment | EC | gene rule | PMID
2-phenylacetamide amidohydrolase | H2O + H+ + 2-Phenylacetamide <=> NH3 + PACT | cytosol | 3.5.1.4 | VN24_RS09585 and VN24_RS14970 and VN24_RS04710 and VN24_RS05835 and VN24_RS24450 | -
acetaldehyde:NAD+ oxidoreductase (CoA-acetylating) | NAD + CoA + Acetaldehyde <=> NADH + Acetyl-CoA + H+ | cytosol | 1.2.1.10 | VN24_RS13490 | -
(S)-3-hydroxyacyl-CoA:NAD+ oxidoreductase | NAD + 4 H+ + (3S)-3-Hydroxyadipyl-CoA <=> NADH + 3-Oxoadipyl-CoA | cytosol | 1.1.1.157, 1.1.1.35 | VN24_RS24505 | -
4-hydroxy-2-oxopentanoate pyruvate-lyase (acetaldehyde-forming) | Pyruvate + Acetaldehyde <=> 4-Hydroxy-2-oxovalerate | cytosol | 4.1.3.39 | VN24_RS03460 and VN24_RS02345 | -
L-Phenylalanine:2-oxoglutarate aminotransferase | 2-Oxoglutarate + L-Phenylalanine <=> L-Glutamate + Phenylpyruvate | cytosol | 2.6.1.1, 2.6.1.5, 2.6.1.57 | VN24_RS20665 or VN24_RS21320 | -

Genes: VN24_RS09585, VN24_RS14970, VN24_RS04710, VN24_RS05835, VN24_RS24450, VN24_RS13490, VN24_RS24505, VN24_RS03460, VN24_RS02345, VN24_RS20665, VN24_RS21320

Subsystem: Phenylalanine metabolism